Starch and sucrose metabolism - Brucella melitensis M28
KEGG pathway bmz00500
Organism: Brucella melitensis M28 (Prokaryotes > Bacteria > Alphaproteobacteria > Brucella)
Genes are placed on KEGG's reference pathway by orthology. The organism may not use every step.
Only part of this genome's gene assignments is listed here.
Class: Metabolism > Carbohydrate metabolism

Reactions:
D-Glucose 1-phosphate => UDP-glucose. UTP + D-Glucose 1-phosphate <=> Diphosphate + UDP-glucose (R00289, EC 2.7.7.9). Catalysed by UTP--glucose-1-phosphate uridylyltransferase: galU (BM28_B0073).
D-Glucose 1-phosphate <=> D-Glucose 6-phosphate (R08639, EC 5.4.2.2). Catalysed by phosphoglucomutase: BM28_A0060.
D-Glucose => D-Glucose 6-phosphate. ATP + D-Glucose <=> ADP + D-Glucose 6-phosphate (R00299, EC 2.7.1.2). Catalysed by glucokinase: BM28_B1025.
D-Glucose 6-phosphate <=> D-Fructose 6-phosphate (R00771, EC 5.3.1.9). Catalysed by glucose-6-phosphate isomerase: BM28_A0316.
D-Fructose => D-Fructose 6-phosphate. ATP + D-Fructose <=> ADP + D-Fructose 6-phosphate (R00760, EC 2.7.1.4). Catalysed by fructokinase: BM28_A0123.
